# Cardiolipin Biosynthesis CL(15:0/19:0/a-21:0/22:0) (SMP0300106)

Organism: Mus musculus
Category: Metabolite Pathway / Metabolic

## Summary
Cardiolipin (CL) is an important component of the inner mitochondrial membrane where it constitutes about 20% of the total lipid composition. It is essential for the optimal function of numerous enzymes that are involved in mitochondrial energy metabolism (Wikipedia). Cardiolipin biosynthesis occurs mainly in the mitochondria, but there also exists an alternative synthesis route for CDP-diacylglycerol that takes place in the endoplasmic reticulum. This second route may supplement this pathway. All membrane-localized enzymes are coloured dark green in the image. First, dihydroxyacetone phosphate (or glycerone phosphate) from glycolysis is used by the cytosolic enzyme glycerol-3-phosphate dehydrogenase [NAD(+)] to synthesize sn-glycerol 3-phosphate. Second, the mitochondrial outer membrane enzyme glycerol-3-phosphate acyltransferase esterifies an acyl-group to the sn-1 position of sn-glycerol 3-phosphate to form 1-acyl-sn-glycerol 3-phosphate (lysophosphatidic acid or LPA). Third, the enzyme 1-acyl-sn-glycerol-3-phosphate acyltransferase converts LPA into phosphatidic acid (PA or 1,2-diacyl-sn-glycerol 3-phosphate) by esterifying an acyl-group to the sn-2 position of the glycerol backbone. PA is then transferred to the inner mitochondrial membrane to continue cardiolipin synthesis. Fourth, magnesium-dependent phosphatidate cytidylyltransferase catalyzes the conversion of PA into CDP-diacylglycerol. Fifth, CDP-diacylglycerol--glycerol-3-phosphate 3-phosphatidyltransferase synthesizes phosphatidylglycerophosphate (PGP). Sixth, phosphatidylglycerophosphatase and protein-tyrosine phosphatase dephosphorylates PGP to form phosphatidylglycerol (PG). Last, cardiolipin synthase catalyzes the synthesis of cardiolipin by transferring a phosphatidyl group from a second CDP-diacylglycerol to PG. It requires a divalent metal cation cofactor.

## References
PMID 3027100, PMID 3755721, PMID 3015943, PMID 1721057, PMID 16682971, PMID 16141072